Glycolysis / Gluconeogenesis in an organism or community that the file does not name
Subsystem of . (ModelSEED/MicrobiomeNotebooks), a genome-scale metabolic model of an organism or community that the file does not name. It holds 18 reactions and 30 genes.
The model file names no subsystems; reactions are grouped by the subsystem or pathway that their identifiers have in BiGG, VMH, KEGG or MetaCyc, so a group may be only a fragment of its pathway.

reaction | equation | compartment | EC | gene rule | PMID
rxn00247_c0: ATP:oxaloacetate carboxy-lyase (transphosphorylating;phosphoenolpyruvate-forming) | ATP + Oxaloacetate -> ADP + CO2 + Phosphoenolpyruvate | cytosol | 4.1.1.49 | HPMDBE_16560 | -
rxn00148_c0: ATP:pyruvate 2-O-phosphotransferase | ADP + Phosphoenolpyruvate + H+ -> ATP + Pyruvate | cytosol | 2.7.1.40 | HPMDBE_18815 | -
rxn00011_c0: pyruvate:thiamin diphosphate acetaldehydetransferase (decarboxylating) | Pyruvate + TPP + H+ -> CO2 + 2-Hydroxyethyl-ThPP | cytosol | 1.2.4.1, 2.2.1.6, 4.1.1.1 | HPMDBE_12100 or HPMDBE_12105 | -
rxn13974_c0: pyruvate:ferredoxin 2-oxidoreductase (CoA-acetylating) | CoA + Pyruvate + 2 Oxidizedferredoxin -> CO2 + Acetyl-CoA + H+ + 2 Reducedferredoxin | cytosol | 1.2.7.-, 1.2.7.1 | HPMDBE_08020 or HPMDBE_16570 or HPMDBE_08015 or HPMDBE_16565 or HPMDBE_08005 or HPMDBE_16570 | -
rxn00172_c0: Acetate:CoA ligase (ADP-forming) | ADP + Phosphate + Acetyl-CoA -> ATP + CoA + Acetate | cytosol | 6.2.1.13 | HPMDBE_10480 | -
rxn00175_c0: Acetate:CoA ligase (AMP-forming) | ATP + CoA + Acetate -> PPi + AMP + Acetyl-CoA + H+ | cytosol | 6.2.1.1 | HPMDBE_12715 | -
rxn00459_c0: 2-phospho-D-glycerate hydro-lyase (phosphoenolpyruvate-forming) | 2-Phospho-D-glycerate <-> H2O + Phosphoenolpyruvate | cytosol | 4.2.1.11 | HPMDBE_13220 or HPMDBE_19315 | -
rxn00781_c0: D-Glyceraldehyde-3-phosphate:NAD+ oxidoreductase(phosphorylating) | NAD + Phosphate + Glyceraldehyde3-phosphate <-> NADH + H+ + 1,3-Bisphospho-D-glycerate | cytosol | 1.2.1.12, 1.2.1.59 | HPMDBE_01495 | -
rxn01100_c0: ATP:3-phospho-D-glycerate 1-phosphotransferase | ATP + 3-Phosphoglycerate <-> ADP + 1,3-Bisphospho-D-glycerate | cytosol | 2.7.2.3 | HPMDBE_04310 | -
rxn00747_c0: D-glyceraldehyde-3-phosphate aldose-ketose-isomerase | Glyceraldehyde3-phosphate <-> Glycerone-phosphate | cytosol | 5.3.1.1 | HPMDBE_16005 | -
rxn01106_c0: 2-Phospho-D-glycerate 2,3-phosphomutase | 2-Phospho-D-glycerate <-> 3-Phosphoglycerate | cytosol | 5.4.2.1, 5.4.2.11, 5.4.2.12 | HPMDBE_03935 or HPMDBE_15645 or HPMDBE_19980 or HPMDBE_03935 or HPMDBE_19980 or HPMDBE_15795 | -
rxn00543_c0: Ethanol:NAD+ oxidoreductase | NAD + Ethanol <-> NADH + H+ + Acetaldehyde | cytosol | 1.1.1.1, 1.1.1.71 | HPMDBE_03880 or HPMDBE_12490 | -
rxn00506_c0: Acetaldehyde:NAD+ oxidoreductase | H2O + NAD + Acetaldehyde -> NADH + Acetate + 2 H+ | cytosol | 1.2.1.3, 1.2.1.5 | HPMDBE_12155 | -
rxn00507_c0: Acetaldehyde:NADP+ oxidoreductase | H2O + NADP + Acetaldehyde -> NADPH + Acetate + 2 H+ | cytosol | 1.2.1.3, 1.2.1.4, 1.2.1.5 | HPMDBE_04435 | -
rxn00704_c0: alpha-D-Glucose 1-phosphate 1,6-phosphomutase | D-glucose-6-phosphate -> Glucose-1-phosphate | cytosol | 5.4.2.2, 5.4.2.5 | HPMDBE_12210 | -
rxn01171_c0: D-glucose 1-epimerase | D-Glucose <-> beta-D-Glucose | cytosol | 5.1.3.3 | HPMDBE_03320 or HPMDBE_21405 | -
rxn15249_c0: ATP:alpha-D-glucose 6-phosphotransferase | ATP + ALPHA-D-GLUCOSE <-> ADP + H+ + 6-O-phosphonato-alpha-D-glucopyranose | cytosol | 2.7.1.1, 2.7.1.2 | HPMDBE_18765 or HPMDBE_20420 or HPMDBE_07345 | -
rxn20583_c0: phosphoglucose mutase | 6-O-phosphonato-alpha-D-glucopyranose -> Glucose-1-phosphate | cytosol | 5.4.2.2 | HPMDBE_12210 | -

Genes: HPMDBE_16560, HPMDBE_10480, HPMDBE_18815, HPMDBE_01495, HPMDBE_12155, HPMDBE_16005, HPMDBE_04310, HPMDBE_03935, HPMDBE_15645, HPMDBE_19980, HPMDBE_15795, HPMDBE_03880, HPMDBE_12490, HPMDBE_12100, HPMDBE_12105, HPMDBE_13220, HPMDBE_19315, HPMDBE_12715, HPMDBE_12210, HPMDBE_04435, HPMDBE_03320, HPMDBE_21405, HPMDBE_08020, HPMDBE_16570, HPMDBE_08015, HPMDBE_16565, HPMDBE_08005, HPMDBE_18765, HPMDBE_20420, HPMDBE_07345